Amino Acid Metabolism in Desulfitobacterium hafniense DCB 2
Subsystem of EMBL GEMs Desulfitobacterium hafniense DCB 2, a genome-scale metabolic model of Desulfitobacterium hafniense DCB 2. It holds 7 reactions and 9 genes.
The model file names no subsystems; reactions are grouped by the subsystem or pathway that their identifiers have in BiGG, VMH, KEGG or MetaCyc, so a group may be only a fragment of its pathway.

1. L-alanine dehydrogenase, EC 1.4.1.1
   L-Alanine + H2O + NAD+ → H+ + NADH + Ammonium + Pyruvate  (cytosol)
   Genes: WP_011459459.1

2. Carboxyspermidine dehydrogenase, EC 1.5.1.43
   L-Aspartate 4-semialdehyde + H+ + NADPH + Putrescine → H2O + NADP+ + Carboxyspermidine  (cytosol)
   Genes: WP_011461406.1

3. Carboxynorspermidine decarboxylase, EC 4.1.1.96
   H+ + Carboxyspermidine → CO2 + Spermidine  (cytosol)
   Genes: WP_011461405.1

4. LL-diaminopimelate aminotransferase, EC 2.6.1.83
   LL-2,6-Diaminoheptanedioate + 2-Oxoglutarate → L-Glutamate + H+ + H2O + 2,3,4,5-Tetrahydrodipicolinate  (cytosol)
   Genes: WP_015945308.1

5. Ornithine transacetylase, EC 2.3.1.35
   N2-Acetyl-L-ornithine + L-Glutamate ⇌ N-Acetyl-L-glutamate + Ornithine  (cytosol)
   Genes: WP_005816353.1 or WP_015943020.1

6. Phenylacetate-CoA ligase (indoleacetate)
   ATP + CoA + Indole 3 acetate → AMP + Diphosphate + S-2-(indol-3-yl)acetyl-CoA  (cytosol)
   Genes: WP_015944415.1

7. Pyridoxal-5-phosphate synthase
   Glyceraldehyde 3-phosphate + L-Glutamine + Alpha-D-Ribose 5-phosphate → L-Glutamate + H+ + 3 H2O + Phosphate + Pyridoxal 5'-phosphate  (cytosol)
   Genes: WP_005813582.1 and WP_005813584.1